AGORA2 Escherichia coli EC1735: Primary amine metabolism
Organism: Escherichia coli EC1735
3 reactions and 4 genes.

reaction | equation | compartment | EC | gene rule | PMID
Octopamine hydro-lyase (deaminating) | p-Hydroxyphenylethanolamine ⇌ (4-hydroxyphenyl)acetaldehyde + Ammonium | cytosol | - | WP_000174589.1 or BE10_RS10950 | -
NADH:trimethylamine-N-oxide oxidoreductase, irreversible | FAD + H2O + trimethylamine → FADH2 + H+ + Trimethylamine N-oxide | cytosol | - | BE10_RS19005 or BE10_RS13325 | -
NADH:trimethylamine-N-oxide oxidorductase, irreversible | 2 H+ + NADH + Trimethylamine N-oxide → H2O + NAD+ + trimethylamine | cytosol | - | BE10_RS19005 or BE10_RS13325 | -